Peptidoglycan biosynthesis in Lacticaseibacillus paracasei subsp. paracasei
Subsystem of Lactobacillus paracasei subsp. paracasei CNCM I-2877 (Tjmoutinho/Lactobacillus), a genome-scale metabolic model of Lacticaseibacillus paracasei subsp. paracasei. It holds 7 reactions and 7 genes.
The model file names no subsystems; reactions are grouped by the subsystem or pathway that their identifiers have in BiGG, VMH, KEGG or MetaCyc, so a group may be only a fragment of its pathway.

- ATP + L-Lysine + UDP-N-acetylmuramoyl-L-alanyl-D-glutamate <-> ADP + Phosphate + H+ + UDP-N-acetylmuramoyl-L-alanyl-D-glutamyl-L-lysine in the cytosol. UDP-N-acetylmuramoyl-L-alanyl-D-glutamate:L-lysine gamma-ligase (ADP-forming) (EC 6.3.2.7), encoded by 1256195_._3_._peg_._903.
- H2O + Bactoprenyl diphosphate -> Phosphate + 2 H+ + Undecaprenylphosphate in the cytosol. Undecaprenyl-diphosphate phosphohydrolase (EC 3.6.1.27), encoded by 1256195_._3_._peg_._1291.
- Undecaprenylphosphate + UDPMurAc(oyl-L-Ala-D-gamma-Glu-L-Lys-D-Ala-D-Ala) <-> UMP + MurAc(oyl-L-Ala-D-gamma-Glu-L-Lys-D-Ala-D-Ala)-diphospho- undecaprenol in the cytosol. UDPMurAc(oyl-L-Ala-D-gamma-Glu-L-Lys-D-Ala-D-Ala):undecaprenyl-phosphate phospho-N-acetylmuramoyl-pentapeptide-transferase (EC 2.7.8.13), encoded by 1256195_._3_._peg_._2094 or 1256195_._3_._peg_._2095.
- Undecaprenylphosphate + UDP-N-acetylmuramoyl-L-alanyl-D-glutamyl-6-carboxy-L-lysyl-D-alanyl- D-alanine <-> UMP + Undecaprenyl-diphospho-N-acetylmuramoyl-L-alanyl-D-glutamyl-meso-2-6-diaminopimeloyl-D-alanyl-D-alanine in the cytosol. UDP-N-acetylmuramoyl-L-alanyl-gamma-D-glutamyl-meso-2,6-diaminopimeloyl-D-alanyl-D-alanine:undecaprenyl-phosphate phospho-N-acetylmuramoyl-pentapeptide-transferase (EC 2.7.8.13), encoded by 1256195_._3_._peg_._2094 or 1256195_._3_._peg_._2095.
- UDP-N-acetylglucosamine + Undecaprenyl-diphospho-N-acetylmuramoyl-L-alanyl-D-glutamyl-meso-2-6-diaminopimeloyl-D-alanyl-D-alanine <-> UDP + Undecaprenyl-diphospho-N-acetylmuramoyl--N-acetylglucosamine-L-ala-D-glu-meso-2-6-diaminopimeloyl-D-ala-D-ala in the cytosol. UDP-N-acetyl-D-glucosamine:undecaprenyl-diphospho-N-acetylmuramoyl-L-alanyl-gamma-D-glutamyl-meso-2,6-diaminopimeloyl-D-alanyl-D-alanine 4-beta-N-acetylglucosaminlytransferase (EC 2.4.1.227), encoded by 1256195_._3_._peg_._2090 or 1256195_._3_._peg_._2091.
- UDP-N-acetylglucosamine + MurAc(oyl-L-Ala-D-gamma-Glu-L-Lys-D-Ala-D-Ala)-diphospho- undecaprenol <-> UDP + Undecaprenyl-diphospho-N-acetylmuramoyl-(N-acetylglucosamine)-L-alanyl-gamma-D-glutamyl-L-lysyl-D-alanyl-D-alanine in the cytosol. UDP-N-acetyl-D-glucosamine:N-acetyl-alpha-D-muramyl(oyl-L-Ala-gamma-D-Glu-L-Lys-D-Ala-D-Ala)-diphosphoundecaprenol 4-beta-N-acetylglucosaminlytransferase (EC 2.4.1.227), encoded by 1256195_._3_._peg_._2090 or 1256195_._3_._peg_._2091.
- ATP + NH3 + Undecaprenyl-diphospho-N-acetylmuramoyl-(N-acetylglucosamine)-L-alanyl-gamma-D-glutamyl-L-lysyl-D-alanyl-D-alanine -> ADP + Phosphate + H+ + Undecaprenyl-diphospho-N-acetylmuramoyl-(N-acetylglucosamine)-L-alanyl-D-isoglutaminyl-L-lysyl-D-alanyl-D-alanine in the cytosol. Undecaprenyl-diphospho-N-acetylmuramoyl-(N-acetylglucosamine)-L-alanyl-gamma-D-glutamyl-L-lysyl-D-alanyl-D-alanine:ammonia ligase (ADP-forming) (EC 6.3.5.-), encoded by 1256195_._3_._peg_._421.

Genes: 1256195_._3_._peg_._2090, 1256195_._3_._peg_._2091, 1256195_._3_._peg_._2094, 1256195_._3_._peg_._2095, 1256195_._3_._peg_._903, 1256195_._3_._peg_._421, 1256195_._3_._peg_._1291